# De Novo Triacylglycerol Biosynthesis TG(a-25:0/16:0/i-14:0) (SMP0110757, PW111800)

Organism: Bos taurus
Category: Metabolite Pathway / Metabolic
Propagated by homology from SMP0038899

## Steps
1. NADH + Dihydroxyacetone phosphate + Hydrogen Ion => NAD + Glycerol 3-phosphate; catalyst: Glycerol-3-phosphate dehydrogenase [NAD(+)], cytoplasmic (GPD1)
2. Anteisopentacosanoyl-CoA + Glycerol 3-phosphate => Coenzyme A + LPA(a-25:0/0:0); catalyst: Dihydroxyacetone phosphate acyltransferase (GNPAT)
3. Transport: LPA(a-25:0/0:0) [Mitochondrial Outer Membrane] => LPA(a-25:0/0:0) [Endoplasmic Reticulum Membrane]
4. LPA(a-25:0/0:0) + Palmityl-CoA => Coenzyme A + PA(a-25:0/16:0); catalyst: 1-acyl-sn-glycerol-3-phosphate acyltransferase alpha (AGPAT1)
5. PA(a-25:0/16:0) + Water => DG(a-25:0/16:0/0:0) + Phosphate; catalyst: Lipin 1 (LPIN1)
6. DG(a-25:0/16:0/0:0) + Isotetradecanoyl-CoA => Coenzyme A + TG(a-25:0/16:0/i-14:0); catalyst: Diacylglycerol O-acyltransferase 1 (DGAT1)

## Linked pathways
Glycolysis via Dihydroxyacetone phosphate

## Proteins
Glycerol-3-phosphate dehydrogenase [NAD(+)], cytoplasmic (GPD1, Q5EA88); Dihydroxyacetone phosphate acyltransferase (GNPAT, A4IF87); Lipin 1 (LPIN1, E1BPE8); Diacylglycerol O-acyltransferase 1 (DGAT1, Q8MK44); 1-acyl-sn-glycerol-3-phosphate acyltransferase alpha (AGPAT1, Q95JH2)

## Metabolites
Anteisopentacosanoyl-CoA; Coenzyme A; DG(a-25:0/16:0/0:0); Dihydroxyacetone phosphate; Glycerol 3-phosphate; Hydrogen Ion; Isotetradecanoyl-CoA; LPA(a-25:0/0:0); NAD; NADH; PA(a-25:0/16:0); Palmityl-CoA; Phosphate; TG(a-25:0/16:0/i-14:0); Water

## Description
A triglyceride (TG, triacylglycerol, TAG, or triacylglyceride) is an ester derived from glycerol and three fatty acids. Triglycerides are the main constituents of body fat in humans and other animals, as well as vegetable fat. They are also present in the blood to enable the bidirectional transference of adipose fat and blood glucose from the liver, and are a major component of human skin oils (Wikipedia). De novo biosynthesis of triglycerides is also known as the phosphatidic acid pathway, and it is mainly associated with the liver and adipose tissue. All membrane-localized enzymes are coloured dark green in the image. First, dihydroxyacetone phosphate (or glycerone phosphate) from glycolysis is used by the cytosolic enzyme glycerol-3-phosphate dehydrogenase [NAD(+)] to synthesize sn-glycerol 3-phosphate. Second, the mitochondrial outer membrane enzyme glycerol-3-phosphate acyltransferase esterifies an acyl-group to the sn-1 position of sn-glycerol 3-phosphate to form 1-acyl-sn-glycerol 3-phosphate (lysophosphatidic acid or LPA). The next three steps are localized to the endoplasmic reticulum membrane. The enzyme 1-acyl-sn-glycerol-3-phosphate acyltransferase converts LPA into phosphatidic acid (1,2-diacyl-sn-glycerol 3-phosphate) by esterifying an acyl-group to the sn-2 position of the glycerol backbone. Next, magnesium-dependent phosphatidate phosphatase catalyzes the conversion of phosphatidic acid into diacylglycerol. Last, the enzyme diacylglycerol O-acyltransferase synthesizes triacylglycerol from diacylglycerol and a fatty acyl-CoA.

## References
PMID 8944226, PMID 16305752, PMID 11860120, PMID 19393038, PMID 11827942, PMID 12077321